One subsystem of Holdemania_filiformis_VPI_J1_31B_1_DSM_12042 (opencobra/cobratoolbox), a genome-scale metabolic model of Holdemania filiformis: 12 reactions and 39 genes.

1. Hexosaminidase, EC 3.2.1.52
   Water + N,N-diacetylchitobiose <=> 2 N-acetyl-D-glucosamine  (cytosol)
   Genes: 545696.5.peg.1238

2. N-acetylmannosamine 6-phosphate epimerase, EC 5.1.3.9
   N-acetyl-D-mannosamine 6-phosphate(2-) <=> N-acetyl-D-glucosamine 6-phosphate(2-)  (cytosol)
   Genes: 545696.5.peg.132 or 545696.5.peg.217 or 545696.5.peg.501 or 545696.5.peg.925

3. N-acetylglucosamine-6-phosphate deacetylase, EC 3.5.1.25
   Water + N-acetyl-D-glucosamine 6-phosphate(2-) => acetate + D-Glucosamine 6-phosphate  (cytosol)
   Genes: (545696.5.peg.1184 and 545696.5.peg.1185) or 545696.5.peg.1785 or 545696.5.peg.2106 or 545696.5.peg.2163 or (545696.5.peg.2175 and 545696.5.peg.3501) or 545696.5.peg.2510 or (545696.5.peg.2517 and 545696.5.peg.2518 and 545696.5.peg.254) or (545696.5.peg.440 and 545696.5.peg.441) or 545696.5.peg.614 or 545696.5.peg.874

4. glucosamine-6-phosphate deaminase, EC 3.5.99.6
   Water + D-Glucosamine 6-phosphate => Ammonium + D-Fructose 6-phosphate  (cytosol)
   Genes: 545696.5.peg.1188 or 545696.5.peg.1784 or 545696.5.peg.2076

5. glutamine-fructose-6-phosphate transaminase, EC 2.6.1.16
   L-glutamine + D-Fructose 6-phosphate => L-glutamate(1-) + D-Glucosamine 6-phosphate  (cytosol)
   Genes: 545696.5.peg.1810 or 545696.5.peg.278 or 545696.5.peg.490 or 545696.5.peg.616 or 545696.5.peg.873 or 545696.5.peg.913 or 545696.5.peg.922 or 545696.5.peg.930

6. CDPglucose 4,6-hydro-lyase
   CDPglucose => Water + CDP-4-dehydro-6-deoxy-D-glucose  (cytosol)
   Genes: 545696.5.peg.2295

7. UDP-N-acetylglucosamine diphosphorylase, EC 2.7.7.23
   proton + UTP + N-Acetyl-D-glucosamine 1-phosphate => UDP-N-acetyl-alpha-D-glucosamine(2-) + Diphosphate  (cytosol)
   Genes: 545696.5.peg.531

8. UDP-N-acetylglucosamine 2-epimerase, EC 5.1.3.14
   UDP-N-acetyl-alpha-D-glucosamine(2-) <=> UDP-N-acetyl-D-mannosamine  (cytosol)
   Genes: 545696.5.peg.1469

9. UDP-N-acetyl-D-glucosamine 2-epimerase (Hydrolysis), EC 3.2.1.183, 5.1.3.14, 5.1.3.7
   Water + UDP-N-acetyl-alpha-D-glucosamine(2-) <=> proton + UDP + N-acetyl-D-mannosamine  (cytosol)
   Genes: 545696.5.peg.1469

10. UDP-N-acetylglucosamine 4-epimerase, EC 5.1.3.2, 5.1.3.7
   UDP-N-acetyl-alpha-D-glucosamine(2-) <=> UDP-N-acetyl-D-galactosamine(2-)  (cytosol)
   Genes: 545696.5.peg.2272 or 545696.5.peg.2770

11. UDP-N-acetylglucosamine 1-carboxyvinyltransferase (EC 2.5.1.7)
   UDP-N-acetyl-alpha-D-glucosamine(2-) + Phosphoenolpyruvate <=> hydrogenphosphate + UDP-N-acetyl-3-O-(1-carboxyvinyl)-D-glucosamine  (cytosol)
   Genes: 545696.5.peg.727

12. UDPgalactopyranose mutase, EC 5.4.99.9
   UDP-D-galactose(2-) => UDP-D-galacto-1,4-furanose  (cytosol)
   Genes: 545696.5.peg.1644 or 545696.5.peg.2270

Genes: 545696.5.peg.1184, 545696.5.peg.1185, 545696.5.peg.1785, 545696.5.peg.2106, 545696.5.peg.2163, 545696.5.peg.2175, 545696.5.peg.3501, 545696.5.peg.2510, 545696.5.peg.2517, 545696.5.peg.2518, 545696.5.peg.254, 545696.5.peg.440, 545696.5.peg.441, 545696.5.peg.614, 545696.5.peg.874, 545696.5.peg.1238, 545696.5.peg.132, 545696.5.peg.217, 545696.5.peg.501, 545696.5.peg.925, 545696.5.peg.2295, 545696.5.peg.1188, 545696.5.peg.1784, 545696.5.peg.2076, 545696.5.peg.1810, 545696.5.peg.278, 545696.5.peg.490, 545696.5.peg.616, 545696.5.peg.873, 545696.5.peg.913, 545696.5.peg.922, 545696.5.peg.930, 545696.5.peg.1469, 545696.5.peg.2272, 545696.5.peg.2770, 545696.5.peg.727, 545696.5.peg.531, 545696.5.peg.1644, 545696.5.peg.2270

Subsystem: Aminosugar metabolism